Glyoxylate and dicarboxylate metabolism in Streptococcus thermophilus (strain CNRZ 1066)
Subsystem of Path2Models BMID000000140501, a genome-scale metabolic model of Streptococcus thermophilus (strain CNRZ 1066). It holds 16 reactions and 14 genes.
The model assigns no subsystems; reactions are grouped by the KEGG pathway of their KEGG reaction, so a group may be only a fragment of its pathway. Arrows are two-way because the pipeline did not curate directions.

reaction | equation | compartment | EC | gene rule | PMID
isocitrate hydro-lyase (cis-aconitate-forming) | H2O + cis-aconitate(3-) ⇌ isocitrate(3-) | intracellular | 4.2.1.3 | str1268 | -
citrate hydro-lyase (cis-aconitate-forming) | H2O + cis-aconitate(3-) ⇌ citrate | intracellular | 4.2.1.3, 4.2.1.4 | str1268 or MetaCyc_GHWB_1263_MONOMER | -
acetyl-CoA:oxaloacetate C-acetyltransferase (thioester-hydrolysing) | H2O + acetyl-CoA(4-) + oxaloacetate ⇌ H(+) + CoA + citrate | intracellular | 2.3.3.1, 2.3.3.3, 4.1.3.7 | str1267 or MetaCyc_GHWB_1262_MONOMER | -
L-Glutamate:ammonia ligase (ADP-forming) | H(+) + L-glutamine zwitterion + ADP + phosphate ⇌ NH4(+) + ATP + L-glutamate | intracellular | 6.3.1.2 | str1776 or MetaCyc_GHWB_1749_MONOMER | -
glycine synthase | glycine + (6S)-5,6,7,8-tetrahydrofolate + NAD(+) ⇌ NADH(2-) + CO(2) + NH4(+) + (6R)-5,10-methylenetetrahydrofolate | intracellular | 1.4.4.2, 1.8.1.4, 2.1.2.10 | MetaCyc_GHWB_1075_MONOMER | -
Formate:NAD+ oxidoreductase | formate + NAD(+) ⇌ NADH(2-) + CO(2) | intracellular | 1.2.1.2 | - | -
(S)-malate:NAD+ oxidoreductase | H(+) + NADH(2-) + oxaloacetate ⇌ NAD(+) + (S)-malate | intracellular | 1.1.1.299, 1.1.1.37, 1.1.1.38 | MetaCyc_GHWB_1275_MONOMER | -
(S)-Malate:CoA ligase (ADP-forming) | CoA + ATP + (S)-malate ⇌ (S)-malyl-CoA + ADP + phosphate | intracellular | 6.2.1.9 | - | -
(3S)-3-carboxy-3-hydroxypropanoyl-CoA glyoxylate-lyase (acetyl-CoA-forming) | acetyl-CoA(4-) + glyoxylate ⇌ (S)-malyl-CoA | intracellular | 4.1.3.24 | - | -
5,10-Methylenetetrahydrofolate:glycine hydroxymethyltransferase | (6R)-5,10-methylenetetrahydrofolate + H2O + glycine ⇌ L-serine + (6S)-5,6,7,8-tetrahydrofolate | intracellular | 2.1.2.1 | str0755 or MetaCyc_GHWB_798_MONOMER | -
L-Serine:glyoxylate aminotransferase | L-serine + glyoxylate ⇌ glycine + 3-hydroxypyruvate | intracellular | 2.6.1.45 | str0755 | -
D-Glycerate:NADP+ 2-oxidoreductase | H(+) + 3-hydroxypyruvate + NADPH ⇌ D-glycerate + NADP(+) | intracellular | 1.1.1.79, 1.1.1.81, 1.1.1.92 | MetaCyc_GHWB_1512_MONOMER | -
ATP:(R)-glycerate 3-phosphotransferase | H(+) + 3-phospho-D-glycerate + ADP ⇌ D-glycerate + ATP | intracellular | 2.7.1.31 | str0633 or MetaCyc_GHWB_679_MONOMER | -
10-Formyltetrahydrofolate amidohydrolase | H2O + 10-formyltetrahydrofolate(2-) ⇌ H(+) + formate + (6S)-5,6,7,8-tetrahydrofolate | intracellular | 3.5.1.10 | - | -
2-Phosphoglycolate phosphohydrolase | H2O + 2-phosphonatoglycolate(3-) ⇌ glycolate + phosphate | intracellular | 3.1.3.18 | str0942 | -
hydrogen-peroxide:hydrogen-peroxide oxidoreductase | 2 H2O + dioxygen ⇌ 2 hydrogen peroxide | intracellular | 1.11.1.21, 1.11.1.6 | - | -

Genes: str1268, MetaCyc_GHWB_1263_MONOMER, str1267, MetaCyc_GHWB_1262_MONOMER, str1776, MetaCyc_GHWB_1749_MONOMER, str0633, MetaCyc_GHWB_679_MONOMER, str0755, MetaCyc_GHWB_798_MONOMER, str0942, MetaCyc_GHWB_1075_MONOMER, MetaCyc_GHWB_1275_MONOMER, MetaCyc_GHWB_1512_MONOMER